Fatty acid biosynthesis - Bacillus sp. WR11
KEGG pathway bawr00061
Organism: Bacillus sp. WR11 (Prokaryotes > Bacteria > Bacilli > Bacillus)
Derived from the reference map by orthology, which does not show that the pathway is active here.
Only part of this genome's gene assignments is listed here.
Class: Metabolism > Lipid metabolism

## Fatty acid biosynthesis, elongation (module M00083, complete in this genome)
Step 1: Acetyl-[acyl-carrier protein] + Malonyl-[acyl-carrier protein] => Acetoacetyl-[acp]. Acetyl-[acyl-carrier protein] + Malonyl-[acyl-carrier protein] <=> Acetoacetyl-[acp] + CO2 + Acyl-carrier protein (R04355, EC 2.3.1.179). Catalysed by 3-oxoacyl-[acyl-carrier-protein] synthase II: fabF (D9C22_06050).
Step 2: Acetoacetyl-[acp] <=> (3R)-3-Hydroxybutanoyl-[acyl-carrier protein]. (3R)-3-Hydroxybutanoyl-[acyl-carrier protein] + NADP+ <=> Acetoacetyl-[acp] + NADPH + H+ (R04533, EC 1.1.1.100). Catalysed by 3-oxoacyl-[acyl-carrier protein] reductase: D9C22_08510.
Step 3: (3R)-3-Hydroxybutanoyl-[acyl-carrier protein] <=> But-2-enoyl-[acyl-carrier protein]. Reaction R04428.
Step 4: But-2-enoyl-[acyl-carrier protein] <=> Butyryl-[acp]. Butyryl-[acp] + NAD+ <=> But-2-enoyl-[acyl-carrier protein] + NADH + H+ (R04429, EC 1.3.1.9). Catalysed by enoyl-[acyl-carrier protein] reductase I: fabI (D9C22_06260). Alternatively: Butyryl-[acp] + NADP+ <=> But-2-enoyl-[acyl-carrier protein] + NADPH + H+ (R04430, EC 1.3.1.10, 1.3.1.104). Catalysed by enoyl-[acyl-carrier protein] reductase I: fabI; enoyl-[acyl-carrier protein] reductase III: fabL (D9C22_04550).
Step 5: Butyryl-[acp] + Malonyl-[acyl-carrier protein] => 3-Oxohexanoyl-[acp]. Butyryl-[acp] + Malonyl-[acyl-carrier protein] <=> 3-Oxohexanoyl-[acp] + CO2 + Acyl-carrier protein (R04952, EC 2.3.1.179). Catalysed by 3-oxoacyl-[acyl-carrier-protein] synthase II: fabF.
Step 6: 3-Oxohexanoyl-[acp] <=> (3R)-3-Hydroxyhexanoyl-[acyl-carrier protein]. (3R)-3-Hydroxyhexanoyl-[acyl-carrier protein] + NADP+ <=> 3-Oxohexanoyl-[acp] + NADPH + H+ (R04953, EC 1.1.1.100). Catalysed by 3-oxoacyl-[acyl-carrier protein] reductase: D9C22_08510.
Step 7: (3R)-3-Hydroxyhexanoyl-[acyl-carrier protein] <=> trans-Hex-2-enoyl-[acp]. Reaction R04954.
Step 8: trans-Hex-2-enoyl-[acp] <=> Hexanoyl-[acp]. Hexanoyl-[acp] + NAD+ <=> trans-Hex-2-enoyl-[acp] + NADH + H+ (R04955, EC 1.3.1.9). Catalysed by enoyl-[acyl-carrier protein] reductase I: fabI. Alternatively: Hexanoyl-[acp] + NADP+ <=> trans-Hex-2-enoyl-[acp] + NADPH + H+ (R04956, EC 1.3.1.10, 1.3.1.104). Catalysed by enoyl-[acyl-carrier protein] reductase I: fabI; enoyl-[acyl-carrier protein] reductase III: fabL.
Step 9: Hexanoyl-[acp] + Malonyl-[acyl-carrier protein] => 3-Oxooctanoyl-[acp]. Hexanoyl-[acp] + Malonyl-[acyl-carrier protein] <=> 3-Oxooctanoyl-[acp] + CO2 + Acyl-carrier protein (R04957, EC 2.3.1.179). Catalysed by 3-oxoacyl-[acyl-carrier-protein] synthase II: fabF.
Step 10: 3-Oxooctanoyl-[acp] <=> (3R)-3-Hydroxyoctanoyl-[acyl-carrier protein]. (3R)-3-Hydroxyoctanoyl-[acyl-carrier protein] + NADP+ <=> 3-Oxooctanoyl-[acp] + NADPH + H+ (R04536, EC 1.1.1.100). Catalysed by 3-oxoacyl-[acyl-carrier protein] reductase: D9C22_08510.
Step 11: (3R)-3-Hydroxyoctanoyl-[acyl-carrier protein] <=> trans-Oct-2-enoyl-[acp]. Reaction R04537.
Step 12: trans-Oct-2-enoyl-[acp] <=> Octanoyl-[acp]. Octanoyl-[acp] + NAD+ <=> trans-Oct-2-enoyl-[acp] + NADH + H+ (R04958, EC 1.3.1.9). Catalysed by enoyl-[acyl-carrier protein] reductase I: fabI. Alternatively: Octanoyl-[acp] + NADP+ <=> trans-Oct-2-enoyl-[acp] + NADPH + H+ (R04959, EC 1.3.1.10, 1.3.1.104). Catalysed by enoyl-[acyl-carrier protein] reductase I: fabI; enoyl-[acyl-carrier protein] reductase III: fabL.
Step 13: Octanoyl-[acp] + Malonyl-[acyl-carrier protein] => 3-Oxodecanoyl-[acp]. Octanoyl-[acp] + Malonyl-[acyl-carrier protein] <=> 3-Oxodecanoyl-[acp] + CO2 + Acyl-carrier protein (R04960, EC 2.3.1.179). Catalysed by 3-oxoacyl-[acyl-carrier-protein] synthase II: fabF.
Step 14: 3-Oxodecanoyl-[acp] <=> (3R)-3-Hydroxydecanoyl-[acyl-carrier protein]. (3R)-3-Hydroxydecanoyl-[acyl-carrier protein] + NADP+ <=> 3-Oxodecanoyl-[acp] + NADPH (R04534, EC 1.1.1.100). Catalysed by 3-oxoacyl-[acyl-carrier protein] reductase: D9C22_08510.
Step 15: (3R)-3-Hydroxydecanoyl-[acyl-carrier protein] <=> trans-Dec-2-enoyl-[acp]. Reaction R04535.
Step 16: trans-Dec-2-enoyl-[acp] <=> Decanoyl-[acp]. Decanoyl-[acp] + NAD+ <=> trans-Dec-2-enoyl-[acp] + NADH + H+ (R04961, EC 1.3.1.9). Catalysed by enoyl-[acyl-carrier protein] reductase I: fabI. Alternatively: Decanoyl-[acp] + NADP+ <=> trans-Dec-2-enoyl-[acp] + NADPH + H+ (R04962, EC 1.3.1.10, 1.3.1.104). Catalysed by enoyl-[acyl-carrier protein] reductase I: fabI; enoyl-[acyl-carrier protein] reductase III: fabL.
Step 17: Decanoyl-[acp] + Malonyl-[acyl-carrier protein] => 3-Oxododecanoyl-[acp]. Decanoyl-[acp] + Malonyl-[acyl-carrier protein] <=> 3-Oxododecanoyl-[acp] + CO2 + Acyl-carrier protein (R04963, EC 2.3.1.179). Catalysed by 3-oxoacyl-[acyl-carrier-protein] synthase II: fabF.
Step 18: 3-Oxododecanoyl-[acp] <=> (3R)-3-Hydroxydodecanoyl-[acyl-carrier protein]. (3R)-3-Hydroxydodecanoyl-[acyl-carrier protein] + NADP+ <=> 3-Oxododecanoyl-[acp] + NADPH + H+ (R04964, EC 1.1.1.100). Catalysed by 3-oxoacyl-[acyl-carrier protein] reductase: D9C22_08510.
Step 19: (3R)-3-Hydroxydodecanoyl-[acyl-carrier protein] <=> trans-Dodec-2-enoyl-[acp]. Reaction R04965.
Step 20: trans-Dodec-2-enoyl-[acp] <=> Dodecanoyl-[acyl-carrier protein]. Dodecanoyl-[acyl-carrier protein] + NAD+ <=> trans-Dodec-2-enoyl-[acp] + NADH + H+ (R04724, EC 1.3.1.9). Catalysed by enoyl-[acyl-carrier protein] reductase I: fabI. Alternatively: Dodecanoyl-[acyl-carrier protein] + NADP+ <=> trans-Dodec-2-enoyl-[acp] + NADPH + H+ (R04725, EC 1.3.1.10, 1.3.1.104). Catalysed by enoyl-[acyl-carrier protein] reductase I: fabI; enoyl-[acyl-carrier protein] reductase III: fabL.
Step 21: Dodecanoyl-[acyl-carrier protein] + Malonyl-[acyl-carrier protein] => 3-Oxotetradecanoyl-[acp]. Dodecanoyl-[acyl-carrier protein] + Malonyl-[acyl-carrier protein] <=> 3-Oxotetradecanoyl-[acp] + CO2 + Acyl-carrier protein (R04726, EC 2.3.1.179). Catalysed by 3-oxoacyl-[acyl-carrier-protein] synthase II: fabF.
Step 22: 3-Oxotetradecanoyl-[acp] <=> (3R)-3-Hydroxytetradecanoyl-[acyl-carrier protein]. (3R)-3-Hydroxytetradecanoyl-[acyl-carrier protein] + NADP+ <=> 3-Oxotetradecanoyl-[acp] + NADPH + H+ (R04566, EC 1.1.1.100). Catalysed by 3-oxoacyl-[acyl-carrier protein] reductase: D9C22_08510.
Step 23: (3R)-3-Hydroxytetradecanoyl-[acyl-carrier protein] <=> trans-Tetradec-2-enoyl-[acp]. Reaction R04568.
Step 24: trans-Tetradec-2-enoyl-[acp] <=> Tetradecanoyl-[acp]. Tetradecanoyl-[acp] + NAD+ <=> trans-Tetradec-2-enoyl-[acp] + NADH + H+ (R04966, EC 1.3.1.9). Catalysed by enoyl-[acyl-carrier protein] reductase I: fabI. Alternatively: Tetradecanoyl-[acp] + NADP+ <=> trans-Tetradec-2-enoyl-[acp] + NADPH + H+ (R04967, EC 1.3.1.10, 1.3.1.104). Catalysed by enoyl-[acyl-carrier protein] reductase I: fabI; enoyl-[acyl-carrier protein] reductase III: fabL.
Step 25: Tetradecanoyl-[acp] + Malonyl-[acyl-carrier protein] => 3-Oxohexadecanoyl-[acp]. Tetradecanoyl-[acp] + Malonyl-[acyl-carrier protein] <=> 3-Oxohexadecanoyl-[acp] + CO2 + Acyl-carrier protein (R04968, EC 2.3.1.179). Catalysed by 3-oxoacyl-[acyl-carrier-protein] synthase II: fabF.
Step 26: 3-Oxohexadecanoyl-[acp] <=> (3R)-3-Hydroxypalmitoyl-[acyl-carrier protein]. (3R)-3-Hydroxypalmitoyl-[acyl-carrier protein] + NADP+ <=> 3-Oxohexadecanoyl-[acp] + NADPH + H+ (R04543, EC 1.1.1.100). Catalysed by 3-oxoacyl-[acyl-carrier protein] reductase: D9C22_08510.
Step 27: (3R)-3-Hydroxypalmitoyl-[acyl-carrier protein] <=> trans-Hexadec-2-enoyl-[acp]. Reaction R04544.
Step 28: trans-Hexadec-2-enoyl-[acp] <=> Hexadecanoyl-[acp]. Hexadecanoyl-[acp] + NAD+ <=> trans-Hexadec-2-enoyl-[acp] + NADH + H+ (R04969, EC 1.3.1.9). Catalysed by enoyl-[acyl-carrier protein] reductase I: fabI. Alternatively: Hexadecanoyl-[acp] + NADP+ <=> trans-Hexadec-2-enoyl-[acp] + NADPH + H+ (R04970, EC 1.3.1.10, 1.3.1.104). Catalysed by enoyl-[acyl-carrier protein] reductase I: fabI; enoyl-[acyl-carrier protein] reductase III: fabL.

## Further reactions
* Acetyl-CoA <=> Malonyl-CoA. ATP + Acetyl-CoA + HCO3- <=> ADP + Orthophosphate + Malonyl-CoA (R00742, EC 6.4.1.2). Catalysed by acetyl-CoA carboxylase carboxyl transferase subunit beta: D9C22_15610; acetyl-CoA carboxylase biotin carboxyl carrier protein: D9C22_12970.
* Hexadecanoic acid => Palmitoyl-CoA. ATP + Hexadecanoic acid + CoA <=> AMP + Palmitoyl-CoA + Diphosphate (R01280, EC 6.2.1.3). Catalysed by long-chain-fatty-acid---CoA ligase: D9C22_05495.
* Acyl-[acyl-carrier protein] + Malonyl-[acyl-carrier protein] => 3-Oxoacyl-[acyl-carrier protein]. Acyl-[acyl-carrier protein] + Malonyl-[acyl-carrier protein] <=> 3-Oxoacyl-[acyl-carrier protein] + CO2 + Acyl-carrier protein (R02768, EC 2.3.1.179). Catalysed by 3-oxoacyl-[acyl-carrier-protein] synthase II: fabF.
* 3-Oxoacyl-[acyl-carrier protein] <=> (3R)-3-Hydroxyacyl-[acyl-carrier protein]. (3R)-3-Hydroxyacyl-[acyl-carrier protein] + NADP+ <=> 3-Oxoacyl-[acyl-carrier protein] + NADPH + H+ (R02767, EC 1.1.1.100). Catalysed by 3-oxoacyl-[acyl-carrier protein] reductase: D9C22_08510.
* trans-2,3-Dehydroacyl-[acyl-carrier protein] <=> Acyl-[acyl-carrier protein]. Acyl-[acyl-carrier protein] + NAD+ <=> trans-2,3-Dehydroacyl-[acyl-carrier protein] + NADH + H+ (R01403, EC 1.3.1.9). Catalysed by enoyl-[acyl-carrier protein] reductase I: fabI.
* trans-2,3-Dehydroacyl-[acyl-carrier protein] <=> Acyl-[acyl-carrier protein]. Acyl-[acyl-carrier protein] + NADP+ <=> trans-2,3-Dehydroacyl-[acyl-carrier protein] + NADPH + H+ (R01404, EC 1.3.1.10, 1.3.1.104). Catalysed by enoyl-[acyl-carrier protein] reductase I: fabI; enoyl-[acyl-carrier protein] reductase III: fabL.
* Hexadecanoyl-[acp] + Malonyl-[acyl-carrier protein] => 3-Oxostearoyl-[acp]. Hexadecanoyl-[acp] + Malonyl-[acyl-carrier protein] <=> 3-Oxostearoyl-[acp] + Acyl-carrier protein + CO2 (R07762, EC 2.3.1.179). Catalysed by 3-oxoacyl-[acyl-carrier-protein] synthase II: fabF.
* 3-Oxostearoyl-[acp] <=> (3R)-3-Hydroxyoctadecanoyl-[acyl-carrier protein]. 3-Oxostearoyl-[acp] + NADPH + H+ <=> (3R)-3-Hydroxyoctadecanoyl-[acyl-carrier protein] + NADP+ (R07763, EC 1.1.1.100). Catalysed by 3-oxoacyl-[acyl-carrier protein] reductase: D9C22_08510.
* (2E)-Octadecenoyl-[acp] <=> Octadecanoyl-[acyl-carrier protein]. (2E)-Octadecenoyl-[acp] + NADH + H+ <=> Octadecanoyl-[acyl-carrier protein] + NAD+ (R07765, EC 1.3.1.9). Catalysed by enoyl-[acyl-carrier protein] reductase I: fabI.
* Long-chain fatty acid => Long-chain acyl-CoA. ATP + Long-chain fatty acid + CoA <=> AMP + Diphosphate + Long-chain acyl-CoA (R00390, EC 6.2.1.3). Catalysed by long-chain-fatty-acid---CoA ligase: D9C22_05495.

## Modules complete in this genome
* beta-Oxidation, acyl-CoA synthesis (M00086)
* Fatty acid biosynthesis, elongation (M00083)
